AGORA2 Yersinia pseudotuberculosis B 7195: Methane metabolism
Organism: Yersinia pseudotuberculosis B 7195
5 reactions and 5 genes.

- D-arabino-6-Phospho-hex-3-ulose <=> D-Fructose 6-phosphate in the cytosol. 6-phospho-3-hexuloisomerase (EC 5.3.1.27), encoded by EL213_RS01795 or WP_032466856.1 or QZ51_RS13870.
- alpha,beta-Dihydroxyethyl-ThDP + formaldehyde <=> glycerone + H+ + Thiamine diphosphate in the cytosol. alpha,beta-Dihydroxyethyl-TPP:formaldehyde glycolaldehydetransferase, encoded by dxs.
- formaldehyde + D-xylulose 5-phosphate(2-) <=> glycerone + Glyceraldehyde 3-phosphate in the cytosol. D-Xylulose-5-phosphate:formaldehyde glycolaldehydetransferase, encoded by dxs.
- hydroxymethylglutathione + NAD+ <=> S-formylglutathionate(1-) + H+ + NADH in the cytosol. formaldehyde dehydrogenase (EC 1.1.1, 1.1.1.284), encoded by QZ51_RS03930.
- S-(hydroxymethyl)glutathione(1-) + NADP+ <=> S-formylglutathionate(1-) + H+ + NADPH in the cytosol. S-(hydroxymethyl)glutathione:NADP+ oxidoreductase (EC 1.1.1.284), encoded by QZ51_RS03930.